One subsystem of Bifidobacterium longum infantis ATCC 15697 (SysBioengLab/iLR578), a genome-scale metabolic model of Bifidobacterium longum subsp. infantis: 11 reactions and 4 genes.

1. Isocitrate Dehydrogenase (NADP), EC 1.1.1.42
   Isocitrate + NADP+ => 2-Oxoglutarate + CO2 + NADPH  (cytosol)
   Genes: Blon_1051

2. Oxaloacetate synthase, reversible, EC 2.3.3.1, 2.3.3.3, 4.1.3.7
   Citrate + CoA + H+ <=> Acetyl-CoA + H2O + Oxaloacetate  (cytosol)
   Genes: Blon_0594

3. Malate Dehydrogenase, EC 1.1.1.299, 1.1.1.37
   (S)-malate(2-) + NAD+ <=> H+ + NADH + Oxaloacetate  (cytosol)

4. phosphoenolpyruvate carboxykinase, EC 4.1.1.49
   ATP + Oxaloacetate => ADP + CO2 + Phosphoenolpyruvate  (cytosol)

5. succinate dehyrdogenase, EC 1.3.99.1
   FADH2 + Ubiquinone-8 <=> FAD + Ubiquinol-8  (cytosol)

6. fumarate reductase, EC 1.3.99.1
   Fumarate + Menaquinol 8 => Menaquinone 8 + Succinate  (cytosol)

7. succinate dehydrogenase, EC 1.3.5.2
   FAD + Succinate <=> FADH2 + Fumarate  (cytosol)

8. fumarate reductase, EC 1.3.99.1
   2-Demethylmenaquinol 8 + Fumarate => 2-Demethylmenaquinone 8 + Succinate  (cytosol)

9. succinyl-CoA synthetase (ADP-forming), EC 6.2.1.5
   ATP + CoA + Succinate <=> ADP + phosphate + Succinyl-CoA  (cytosol)
   Genes: Blon_1161 and Blon_1162

10. fumarate reductase, EC 1.3.99.1
   Fumarate + Ubiquinol-8 => Ubiquinone-8 + Succinate  (cytosol)

11. Fumarase, EC 4.2.1.2
   Fumarate + H2O <=> (S)-malate(2-)  (cytosol)

Genes: Blon_1051, Blon_0594, Blon_1161, Blon_1162

Subsystem: Citric acid cycle